One subsystem of AGORA2 Streptococcus dysgalactiae subsp equisimilis ATCC 12394, a genome-scale metabolic model of Streptococcus dysgalactiae subsp equisimilis ATCC 12394, version 2.01: 4 reactions and 4 genes.

reaction | equation | compartment | EC | gene rule | PMID
GTP Cyclohydrolase I | GTP + Water → 7,8-dihydroneopterin 3-triphosphate(4-) + Formate + proton | cytosol | 3.5.4.16 | 663954.3.963_1.peg | -
Tetrahydrobiopterin-4A-Carbinolamine Dehydratase | 4a-hydroxytetrahydrobiopterin → 6,7-dihydrobiopterin + Water | cytosol | - | WP_003059338.1 | -
6, 7-Dihydropteridine Reductase | 6,7-dihydrobiopterin + proton + Nicotinamide adenine dinucleotide - reduced → Nicotinamide adenine dinucleotide + 5,6,7,8-tetrahydrobiopterin | cytosol | 1.5.1.34 | SDE12394_RS06035 or SDE12394_RS02745 | -
NADPH:6, 7-Dihydropteridine Oxidoreductase Ec:1.5.1.34 | 6,7-dihydrobiopterin + proton + Nicotinamide adenine dinucleotide phosphate - reduced → Nicotinamide adenine dinucleotide phosphate + 5,6,7,8-tetrahydrobiopterin | cytosol | - | SDE12394_RS06035 or SDE12394_RS02745 | -

Subsystem: Tetrahydrobiopterin metabolism